Pathway: Metabolic pathways - Salmonella enterica subsp. enterica serovar Typhimurium T000240 (part 3 of 10)
KEGG pathway sem01100
Organism: Salmonella enterica subsp. enterica serovar Typhimurium T000240 (Prokaryotes > Bacteria > Enterobacteria > Salmonella)
Projected from a reference pathway through KEGG orthologs, so not all of it need apply to this organism.

Riboflavin biosynthesis, plants and bacteria, GTP => riboflavin/FMN/FAD (module M00125, complete in this genome):
(2) 2,5-Diamino-6-(5-phospho-D-ribosylamino)pyrimidin-4(3H)-one <=> 5-Amino-6-(5'-phosphoribosylamino)uracil. 2,5-Diamino-6-(5-phospho-D-ribosylamino)pyrimidin-4(3H)-one + H2O <=> 5-Amino-6-(5'-phosphoribosylamino)uracil + Ammonia (R03459, EC 3.5.4.26). Catalysed by diaminohydroxyphosphoribosylaminopyrimidine deaminase / 5-amino-6-(5-phosphoribosylamino)uracil reductase: ribD (STMDT12_C04800).
(3) 5-Amino-6-(5'-phosphoribosylamino)uracil <=> 5-Amino-6-(5'-phospho-D-ribitylamino)uracil. 5-Amino-6-(5'-phospho-D-ribitylamino)uracil + NADP+ <=> 5-Amino-6-(5'-phosphoribosylamino)uracil + NADPH + H+ (R03458, EC 1.1.1.193). Catalysed by diaminohydroxyphosphoribosylaminopyrimidine deaminase / 5-amino-6-(5-phosphoribosylamino)uracil reductase: ribD.
(4) 5-Amino-6-(5'-phospho-D-ribitylamino)uracil <=> 5-Amino-6-(1-D-ribitylamino)uracil. 5-Amino-6-(5'-phospho-D-ribitylamino)uracil + H2O <=> 5-Amino-6-(1-D-ribitylamino)uracil + Orthophosphate (R07280, EC 3.1.3.104). Catalysed by FMN hydrolase / 5-amino-6-(5-phospho-D-ribitylamino)uracil phosphatase: STMDT12_C09230; FMN hydrolase / 5-amino-6-(5-phospho-D-ribitylamino)uracil phosphatase: STMDT12_C40990.
(5) New starting compound: D-Ribulose 5-phosphate <=> L-3,4-Dihydroxybutan-2-one 4-phosphate. D-Ribulose 5-phosphate <=> L-3,4-Dihydroxybutan-2-one 4-phosphate + Formate (R07281, EC 4.1.99.12). Catalysed by 3,4-dihydroxy 2-butanone 4-phosphate synthase: ribB (STMDT12_C32530).
(6) 5-Amino-6-(1-D-ribitylamino)uracil + L-3,4-Dihydroxybutan-2-one 4-phosphate <=> 6,7-Dimethyl-8-(D-ribityl)lumazine. 5-Amino-6-(1-D-ribitylamino)uracil + L-3,4-Dihydroxybutan-2-one 4-phosphate <=> 6,7-Dimethyl-8-(D-ribityl)lumazine + 2 H2O + Orthophosphate (R04457, EC 2.5.1.78). Catalysed by 6,7-dimethyl-8-ribityllumazine synthase: ribH (STMDT12_C04810).
(7) 6,7-Dimethyl-8-(D-ribityl)lumazine <=> Riboflavin. 2 6,7-Dimethyl-8-(D-ribityl)lumazine <=> Riboflavin + 5-Amino-6-(1-D-ribitylamino)uracil (R00066, EC 2.5.1.9). Catalysed by riboflavin synthase: STMDT12_C14400.
(8) Riboflavin <=> FMN. ATP + Riboflavin <=> ADP + FMN (R00549, EC 2.7.1.26). Catalysed by riboflavin kinase / FMN adenylyltransferase: STMDT12_C00460.
(9) FMN <=> FAD. ATP + FMN <=> Diphosphate + FAD (R00161, EC 2.7.7.2). Catalysed by riboflavin kinase / FMN adenylyltransferase: STMDT12_C00460.

Menaquinone biosynthesis, chorismate (+ polyprenyl-PP) => menaquinol (module M00116, complete in this genome):
(1) Chorismate <=> Isochorismate (R01717, EC 5.4.4.2). Catalysed by isochorismate synthase: STMDT12_C06570; menaquinone-specific isochorismate synthase: STMDT12_C23310.
(2) Isochorismate <=> 2-Succinyl-5-enolpyruvyl-6-hydroxy-3-cyclohexene-1-carboxylate. Isochorismate + 2-Oxoglutarate <=> 2-Succinyl-5-enolpyruvyl-6-hydroxy-3-cyclohexene-1-carboxylate + CO2 (R08165, EC 2.2.1.9). Catalysed by 2-succinyl-5-enolpyruvyl-6-hydroxy-3-cyclohexene-1-carboxylate synthase: STMDT12_C23300.
(3) 2-Succinyl-5-enolpyruvyl-6-hydroxy-3-cyclohexene-1-carboxylate <=> (1R,6R)-6-Hydroxy-2-succinylcyclohexa-2,4-diene-1-carboxylate. 2-Succinyl-5-enolpyruvyl-6-hydroxy-3-cyclohexene-1-carboxylate <=> (1R,6R)-6-Hydroxy-2-succinylcyclohexa-2,4-diene-1-carboxylate + Pyruvate (R08166, EC 4.2.99.20). Catalysed by 2-succinyl-6-hydroxy-2,4-cyclohexadiene-1-carboxylate synthase: STMDT12_C23290.
(4) (1R,6R)-6-Hydroxy-2-succinylcyclohexa-2,4-diene-1-carboxylate <=> 2-Succinylbenzoate. 2-Succinylbenzoate + H2O <=> (1R,6R)-6-Hydroxy-2-succinylcyclohexa-2,4-diene-1-carboxylate (R04031, EC 4.2.1.113). Catalysed by o-succinylbenzoate synthase: STMDT12_C23270.
(5) 2-Succinylbenzoate <=> 2-Succinylbenzoyl-CoA. ATP + 2-Succinylbenzoate + CoA <=> AMP + Diphosphate + 2-Succinylbenzoyl-CoA (R04030, EC 6.2.1.26). Catalysed by o-succinylbenzoate---CoA ligase: STMDT12_C23260.
(6) 2-Succinylbenzoyl-CoA <=> 1,4-Dihydroxy-2-naphthoyl-CoA. 2-Succinylbenzoyl-CoA <=> 1,4-Dihydroxy-2-naphthoyl-CoA + H2O (R07263, EC 4.1.3.36). Catalysed by naphthoate synthase: STMDT12_C23280.
(7) 1,4-Dihydroxy-2-naphthoyl-CoA <=> 1,4-Dihydroxy-2-naphthoate. 1,4-Dihydroxy-2-naphthoyl-CoA + H2O <=> 1,4-Dihydroxy-2-naphthoate + CoA (R07262, EC 3.1.2.28). Catalysed by 1,4-dihydroxy-2-naphthoyl-CoA hydrolase: STMDT12_C13820.
(8) 1,4-Dihydroxy-2-naphthoate + all-trans-Polyprenyl diphosphate <=> Demethylmenaquinol. all-trans-Polyprenyl diphosphate + 1,4-Dihydroxy-2-naphthoate <=> Demethylmenaquinol + Diphosphate + CO2 (R10757, EC 2.5.1.74). Catalysed by 1,4-dihydroxy-2-naphthoate polyprenyltransferase: STMDT12_C42370.
(9) Demethylmenaquinol <=> Menaquinol. Demethylmenaquinol + S-Adenosyl-L-methionine <=> Menaquinol + S-Adenosyl-L-homocysteine (R09736, EC 2.1.1.163). Catalysed by demethylmenaquinone methyltransferase / 2-methoxy-6-polyprenyl-1,4-benzoquinol methylase: ubiE (STMDT12_C41200).

C5 isoprenoid biosynthesis, non-mevalonate pathway (module M00096, complete in this genome):
(1) D-Glyceraldehyde 3-phosphate + Pyruvate <=> 1-Deoxy-D-xylulose 5-phosphate. Pyruvate + D-Glyceraldehyde 3-phosphate <=> 1-Deoxy-D-xylulose 5-phosphate + CO2 (R05636, EC 2.2.1.7). Catalysed by 1-deoxy-D-xylulose-5-phosphate synthase: STMDT12_C04860.
(2) 1-Deoxy-D-xylulose 5-phosphate <=> 2-C-Methyl-D-erythritol 4-phosphate. 2-C-Methyl-D-erythritol 4-phosphate + NADP+ <=> 1-Deoxy-D-xylulose 5-phosphate + NADPH + H+ (R05688, EC 1.1.1.267). Catalysed by 1-deoxy-D-xylulose-5-phosphate reductoisomerase: STMDT12_C02210.
(3) 2-C-Methyl-D-erythritol 4-phosphate <=> 4-(Cytidine 5'-diphospho)-2-C-methyl-D-erythritol. 2-C-Methyl-D-erythritol 4-phosphate + CTP <=> 4-(Cytidine 5'-diphospho)-2-C-methyl-D-erythritol + Diphosphate (R05633, EC 2.7.7.60). Catalysed by 2-C-methyl-D-erythritol 4-phosphate cytidylyltransferase: ispD (STMDT12_C29790).
(4) 4-(Cytidine 5'-diphospho)-2-C-methyl-D-erythritol <=> 2-Phospho-4-(cytidine 5'-diphospho)-2-C-methyl-D-erythritol. 4-(Cytidine 5'-diphospho)-2-C-methyl-D-erythritol + ATP <=> 2-Phospho-4-(cytidine 5'-diphospho)-2-C-methyl-D-erythritol + ADP (R05634, EC 2.7.1.148). Catalysed by 4-diphosphocytidyl-2-C-methyl-D-erythritol kinase: ipk (STMDT12_C18000).
(5) 2-Phospho-4-(cytidine 5'-diphospho)-2-C-methyl-D-erythritol <=> 2-C-Methyl-D-erythritol 2,4-cyclodiphosphate. 2-Phospho-4-(cytidine 5'-diphospho)-2-C-methyl-D-erythritol <=> 2-C-Methyl-D-erythritol 2,4-cyclodiphosphate + CMP (R05637, EC 4.6.1.12). Catalysed by 2-C-methyl-D-erythritol 2,4-cyclodiphosphate synthase: ispF (STMDT12_C29780).
(6) 2-C-Methyl-D-erythritol 2,4-cyclodiphosphate <=> 1-Hydroxy-2-methyl-2-butenyl 4-diphosphate. 2-C-Methyl-D-erythritol 2,4-cyclodiphosphate + 2 Reduced ferredoxin <=> 1-Hydroxy-2-methyl-2-butenyl 4-diphosphate + H2O + 2 Oxidized ferredoxin (R08689, EC 1.17.7.1). Catalysed by (E)-4-hydroxy-3-methylbut-2-enyl-diphosphate synthase: ispG (STMDT12_C25410). Alternatively: 1-Hydroxy-2-methyl-2-butenyl 4-diphosphate + H2O + Oxidized flavodoxin <=> 2-C-Methyl-D-erythritol 2,4-cyclodiphosphate + Reduced flavodoxin (R10859, EC 1.17.7.3). Catalysed by (E)-4-hydroxy-3-methylbut-2-enyl-diphosphate synthase: ispG.
(7) 1-Hydroxy-2-methyl-2-butenyl 4-diphosphate <=> Isopentenyl diphosphate. 1-Hydroxy-2-methyl-2-butenyl 4-diphosphate + 2 Reduced ferredoxin + 2 H+ <=> Isopentenyl diphosphate + 2 Oxidized ferredoxin + H2O (R05884, EC 1.17.7.4). Catalysed by 4-hydroxy-3-methylbut-2-en-1-yl diphosphate reductase: ispH (STMDT12_C00500).
(8) Isopentenyl diphosphate <=> Dimethylallyl diphosphate (R01123, EC 5.3.3.2). Catalysed by isopentenyl-diphosphate Delta-isomerase: STMDT12_C30910.

Thiamine biosynthesis, prokaryotes, AIR (+ DXP/tyrosine) => TMP/TPP (module M00127, complete in this genome):
(1) Sulfur-carrier protein <=> Adenylyl-[sulfur-carrier protein]. Sulfur-carrier protein + ATP <=> Adenylyl-[sulfur-carrier protein] + Diphosphate (R07459, EC 2.7.7.73). Catalysed by sulfur carrier protein ThiS adenylyltransferase: STMDT12_C42990.
(2) Adenylyl-[sulfur-carrier protein] <=> Thiocarboxy-[sulfur-carrier protein]. [Enzyme]-S-sulfanylcysteine + Adenylyl-[sulfur-carrier protein] + Reduced acceptor <=> AMP + Thiocarboxy-[sulfur-carrier protein] + [Enzyme]-cysteine + Acceptor (R07461, EC 2.8.1.4). Catalysed by tRNA uracil 4-sulfurtransferase: STMDT12_C04890.
(3) New starting compound: L-Tyrosine <=> Iminoglycine. L-Tyrosine + S-Adenosyl-L-methionine + Reduced acceptor <=> Iminoglycine + 4-Cresol + 5'-Deoxyadenosine + L-Methionine + Acceptor (R10246, EC 4.1.99.19). Catalysed by 2-iminoacetate synthase: thiH (STMDT12_C42960).
(4) 1-Deoxy-D-xylulose 5-phosphate + Iminoglycine + Thiocarboxy-[sulfur-carrier protein] <=> 2-[(2R,5Z)-2-Carboxy-4-methylthiazol-5(2H)-ylidene]ethyl phosphate. 1-Deoxy-D-xylulose 5-phosphate + Iminoglycine + Thiocarboxy-[sulfur-carrier protein] <=> 2-[(2R,5Z)-2-Carboxy-4-methylthiazol-5(2H)-ylidene]ethyl phosphate + Sulfur-carrier protein + 2 H2O (R10247, EC 2.8.1.10). Catalysed by thiazole synthase: thiG (STMDT12_C42970).
(5) 2-[(2R,5Z)-2-Carboxy-4-methylthiazol-5(2H)-ylidene]ethyl phosphate <=> 2-(2-Carboxy-4-methylthiazol-5-yl)ethyl phosphate. Reaction R09977. No gene is listed for this step.
(6) New starting compound: Aminoimidazole ribotide <=> 4-Amino-2-methyl-5-(phosphooxymethyl)pyrimidine. Aminoimidazole ribotide + S-Adenosyl-L-methionine <=> 4-Amino-2-methyl-5-(phosphooxymethyl)pyrimidine + 5'-Deoxyadenosine + L-Methionine + Formate + CO (R03472, EC 4.1.99.17). Catalysed by phosphomethylpyrimidine synthase: STMDT12_C43010.
(7) 4-Amino-2-methyl-5-(phosphooxymethyl)pyrimidine <=> 4-Amino-5-hydroxymethyl-2-methylpyrimidine diphosphate. ATP + 4-Amino-2-methyl-5-(phosphooxymethyl)pyrimidine <=> ADP + 4-Amino-5-hydroxymethyl-2-methylpyrimidine diphosphate (R04509, EC 2.7.4.7). Catalysed by hydroxymethylpyrimidine/phosphomethylpyrimidine kinase: STMDT12_C21670.
(8) 4-Amino-5-hydroxymethyl-2-methylpyrimidine diphosphate + 2-(2-Carboxy-4-methylthiazol-5-yl)ethyl phosphate <=> Thiamin monophosphate. 4-Amino-5-hydroxymethyl-2-methylpyrimidine diphosphate + 2-(2-Carboxy-4-methylthiazol-5-yl)ethyl phosphate <=> Thiamin monophosphate + Diphosphate + CO2 (R10712, EC 2.5.1.3). Catalysed by thiamine-phosphate pyrophosphorylase: STMDT12_C43000.
(9) Thiamin monophosphate <=> Thiamin diphosphate. ATP + Thiamin monophosphate <=> ADP + Thiamin diphosphate (R00617, EC 2.7.4.16). Catalysed by thiamine-monophosphate kinase: STMDT12_C04830.

Deoxyribonucleotide biosynthesis, ADP/GDP/CDP/UDP => dATP/dGTP/dCTP/dUTP (module M00053, complete in this genome):
(1) ADP <=> dADP. dADP + Thioredoxin disulfide + H2O <=> Thioredoxin + ADP (R02017, EC 1.17.4.1). Catalysed by ribonucleoside-diphosphate reductase alpha chain: STMDT12_C22980, STMDT12_C28610; ribonucleoside-diphosphate reductase beta chain: nrdB (STMDT12_C22990), nrdF (STMDT12_C28620).
(2) dADP <=> dATP. ATP + dADP <=> ADP + dATP (R01137, EC 2.7.4.6). Catalysed by nucleoside-diphosphate kinase: ndk (STMDT12_C25440).
(3) New starting compound: GDP <=> dGDP. dGDP + Thioredoxin disulfide + H2O <=> GDP + Thioredoxin (R02019, EC 1.17.4.1). Catalysed by ribonucleoside-diphosphate reductase alpha chain: STMDT12_C22980, STMDT12_C28610; ribonucleoside-diphosphate reductase beta chain: nrdB, nrdF.
(4) dGDP <=> dGTP. ATP + dGDP <=> ADP + dGTP (R01857, EC 2.7.4.6). Catalysed by nucleoside-diphosphate kinase: ndk.
(5) New starting compound: CDP <=> dCDP. dCDP + Thioredoxin disulfide + H2O <=> Thioredoxin + CDP (R02024, EC 1.17.4.1). Catalysed by ribonucleoside-diphosphate reductase alpha chain: STMDT12_C22980, STMDT12_C28610; ribonucleoside-diphosphate reductase beta chain: nrdB, nrdF.
(6) dCDP <=> dCTP. ATP + dCDP <=> ADP + dCTP (R02326, EC 2.7.4.6). Catalysed by nucleoside-diphosphate kinase: ndk.
(7) New starting compound: UDP <=> dUDP. dUDP + Thioredoxin disulfide + H2O <=> Thioredoxin + UDP (R02018, EC 1.17.4.1). Catalysed by ribonucleoside-diphosphate reductase alpha chain: STMDT12_C22980, STMDT12_C28610; ribonucleoside-diphosphate reductase beta chain: nrdB, nrdF.
(8) dUDP <=> dUTP. ATP + dUDP <=> ADP + dUTP (R02331, EC 2.7.4.6). Catalysed by nucleoside-diphosphate kinase: ndk.

Gluconeogenesis, oxaloacetate => fructose-6P (module M00003, complete in this genome):
(1) Oxaloacetate <=> Phosphoenolpyruvate. ATP + Oxaloacetate <=> ADP + Phosphoenolpyruvate + CO2 (R00341, EC 4.1.1.49). Catalysed by phosphoenolpyruvate carboxykinase (ATP): STMDT12_C35550.
(2) Phosphoenolpyruvate <=> 2-Phospho-D-glycerate. Reaction R00658 (eno), as in step 9 of module M00001.
(3) 2-Phospho-D-glycerate <=> 3-Phospho-D-glycerate. Reaction R01518 (gpmA, STMDT12_C37610, STMDT12_C47100), as in step 8 of module M00001.
(4) 3-Phospho-D-glycerate <=> 3-Phospho-D-glyceroyl phosphate. Reaction R01512 (pgk), as in step 7 of module M00001.
(5) 3-Phospho-D-glyceroyl phosphate <=> D-Glyceraldehyde 3-phosphate. Reaction R01061 (STMDT12_C13070), as in step 6 of module M00001.
(6) D-Glyceraldehyde 3-phosphate <=> Glycerone phosphate. Reaction R01015 (tpiA), as in step 5 of module M00001.
(7) Glycerone phosphate + D-Glyceraldehyde 3-phosphate <=> D-Fructose 1,6-bisphosphate. Reaction R01068 (STMDT12_C31210, STMDT12_C21620), as in step 4 of module M00001.
(8) D-Fructose 1,6-bisphosphate <=> D-Fructose 6-phosphate. D-Fructose 1,6-bisphosphate + H2O <=> D-Fructose 6-phosphate + Orthophosphate (R00762, EC 3.1.3.11). Catalysed by fructose-1,6-bisphosphatase II: glpX (STMDT12_C42320); fructose-1,6-bisphosphatase I: STMDT12_C45430.

Ubiquinone biosynthesis, prokaryotes, chorismate (+ polyprenyl-PP) => ubiquinol (module M00117, complete in this genome):
(1) Chorismate <=> 4-Hydroxybenzoate. 4-Hydroxybenzoate + Pyruvate <=> Chorismate (R01302, EC 4.1.3.40). Catalysed by chorismate lyase: ubiC (STMDT12_C43690).
(2) 4-Hydroxybenzoate + all-trans-Polyprenyl diphosphate <=> 4-Hydroxy-3-polyprenylbenzoate. all-trans-Polyprenyl diphosphate + 4-Hydroxybenzoate <=> 4-Hydroxy-3-polyprenylbenzoate + Diphosphate (R05000, EC 2.5.1.39). Catalysed by 4-hydroxybenzoate polyprenyltransferase: ubiA (STMDT12_C43700).
(3) 4-Hydroxy-3-polyprenylbenzoate <=> 2-Polyprenylphenol. 2-Polyprenylphenol + CO2 <=> 4-Hydroxy-3-polyprenylbenzoate (R04985, EC 4.1.1.98). Catalysed by 4-hydroxy-3-polyprenylbenzoate decarboxylase: STMDT12_C41280; flavin prenyltransferase: STMDT12_C23780, STMDT12_C29700.
(4) 2-Polyprenylphenol <=> 2-Polyprenyl-6-hydroxyphenol. 2-Polyprenylphenol + NADPH + H+ + Oxygen <=> 2-Polyprenyl-6-hydroxyphenol + NADP+ + H2O (R08768, EC 1.14.13.240). Catalysed by 2-polyprenylphenol 6-hydroxylase: STMDT12_C31090.
(5) 2-Polyprenyl-6-hydroxyphenol <=> 2-Polyprenyl-6-methoxyphenol. 2-Polyprenyl-6-hydroxyphenol + S-Adenosyl-L-methionine <=> 2-Polyprenyl-6-methoxyphenol + S-Adenosyl-L-homocysteine (R08769, EC 2.1.1.222). Catalysed by 2-polyprenyl-6-hydroxyphenyl methylase / 3-demethylubiquinone-9 3-methyltransferase: STMDT12_C22970.
(6) 2-Polyprenyl-6-methoxyphenol <=> 2-Methoxy-6-all-trans-polyprenyl-1,4-benzoquinol. Reaction R12658. No gene is listed for this step.
(7) 2-Methoxy-6-all-trans-polyprenyl-1,4-benzoquinol <=> 5-Methoxy-2-methyl-3-(all-trans-polyprenyl)benzene-1,4-diol. S-Adenosyl-L-methionine + 2-Methoxy-6-all-trans-polyprenyl-1,4-benzoquinol <=> S-Adenosyl-L-homocysteine + 5-Methoxy-2-methyl-3-(all-trans-polyprenyl)benzene-1,4-diol (R09737, EC 2.1.1.201). Catalysed by demethylmenaquinone methyltransferase / 2-methoxy-6-polyprenyl-1,4-benzoquinol methylase: ubiE.
(8) 5-Methoxy-2-methyl-3-(all-trans-polyprenyl)benzene-1,4-diol <=> 3-Demethylubiquinol. 5-Methoxy-2-methyl-3-(all-trans-polyprenyl)benzene-1,4-diol + Reduced acceptor + Oxygen <=> 3-Demethylubiquinol + Acceptor + H2O (R12067, EC 1.14.99.60). Catalysed by 3-demethoxyubiquinol 3-hydroxylase: ubiF (STMDT12_C07340).
(9) 3-Demethylubiquinol <=> Ubiquinol. S-Adenosyl-L-methionine + 3-Demethylubiquinol <=> S-Adenosyl-L-homocysteine + Ubiquinol (R12657, EC 2.1.1.64). Catalysed by 2-polyprenyl-6-hydroxyphenyl methylase / 3-demethylubiquinone-9 3-methyltransferase: STMDT12_C22970.

Siroheme biosynthesis, glutamyl-tRNA => siroheme (module M00846, complete in this genome):
(1) L-Glutamyl-tRNA(Glu) <=> (S)-4-Amino-5-oxopentanoate. Reaction R04109 (hemA), as in step 2 of module M00121.
(2) (S)-4-Amino-5-oxopentanoate <=> 5-Aminolevulinate. Reaction R02272 (STMDT12_C02030), as in step 3 of module M00121.
(3) 5-Aminolevulinate <=> Porphobilinogen. Reaction R00036 (STMDT12_C04340), as in step 4 of module M00121.
(4) Porphobilinogen <=> Hydroxymethylbilane. Reaction R00084 (hemC), as in step 5 of module M00121.
(5) Hydroxymethylbilane <=> Uroporphyrinogen III. Reaction R03165 (hemD), as in step 6 of module M00121.
(6) Uroporphyrinogen III <=> Precorrin 2. 2 S-Adenosyl-L-methionine + Uroporphyrinogen III <=> 2 S-Adenosyl-L-homocysteine + Precorrin 2 (R03194, EC 2.1.1.107). Catalysed by uroporphyrin-III C-methyltransferase / precorrin-2 dehydrogenase / sirohydrochlorin ferrochelatase: cysG (STMDT12_C35320); uroporphyrin-III C-methyltransferase: STMDT12_C40860.
(7) Precorrin 2 <=> Sirohydrochlorin. Precorrin 2 + NAD+ <=> Sirohydrochlorin + NADH + H+ (R03947, EC 1.3.1.76). Catalysed by uroporphyrin-III C-methyltransferase / precorrin-2 dehydrogenase / sirohydrochlorin ferrochelatase: cysG.
(8) Sirohydrochlorin <=> Siroheme. Siroheme + 2 H+ <=> Fe2+ + Sirohydrochlorin (R02864, EC 4.99.1.4). Catalysed by uroporphyrin-III C-methyltransferase / precorrin-2 dehydrogenase / sirohydrochlorin ferrochelatase: cysG.

PreQ1 biosynthesis, GTP => 7-Aminomethyl-7-deazaguanine (module M00988, complete in this genome):
(1) GTP <=> Formamidopyrimidine nucleoside triphosphate. Reaction R00428 (folE), as in step 1 of module M00126.
(2) Formamidopyrimidine nucleoside triphosphate <=> 2,5-Diaminopyrimidine nucleoside triphosphate. Reaction R05046 (folE), as in step 2 of module M00126.
(3) 2,5-Diaminopyrimidine nucleoside triphosphate <=> 2,5-Diamino-6-(5'-triphosphoryl-3',4'-trihydroxy-2'-oxopentyl)-amino-4-oxopyrimidine. Reaction R05048 (folE), as in step 3 of module M00126.
(4) 2,5-Diamino-6-(5'-triphosphoryl-3',4'-trihydroxy-2'-oxopentyl)-amino-4-oxopyrimidine <=> 7,8-Dihydroneopterin 3'-triphosphate. Reaction R04639 (folE), as in step 4 of module M00126.
(5) 7,8-Dihydroneopterin 3'-triphosphate <=> 6-Carboxy-5,6,7,8-tetrahydropterin. 7,8-Dihydroneopterin 3'-triphosphate + H2O <=> 6-Carboxy-5,6,7,8-tetrahydropterin + Acetaldehyde + Triphosphate (R09959, EC 4.1.2.50). Catalysed by 6-pyruvoyltetrahydropterin/6-carboxytetrahydropterin synthase: STMDT12_C29990.
(6) 6-Carboxy-5,6,7,8-tetrahydropterin <=> 7-Carboxy-7-carbaguanine. 6-Carboxy-5,6,7,8-tetrahydropterin <=> 7-Carboxy-7-carbaguanine + Ammonia (R10002, EC 4.3.99.3). Catalysed by 7-carboxy-7-deazaguanine synthase: STMDT12_C30030.
(7) 7-Carboxy-7-carbaguanine <=> 7-Cyano-7-carbaguanine. 2 ATP + Ammonia + 7-Carboxy-7-carbaguanine <=> 2 AMP + 2 Diphosphate + 7-Cyano-7-carbaguanine (R09978, EC 6.3.4.20). Catalysed by 7-cyano-7-deazaguanine synthase: STMDT12_C05190.
(8) 7-Cyano-7-carbaguanine <=> 7-Aminomethyl-7-carbaguanine. 7-Aminomethyl-7-carbaguanine + 2 NADP+ <=> 7-Cyano-7-carbaguanine + 2 NADPH + 2 H+ (R07605, EC 1.7.1.13). Catalysed by 7-cyano-7-deazaguanine reductase: queF (STMDT12_C30200).

Shikimate pathway, phosphoenolpyruvate + erythrose-4P => chorismate (module M00022, complete in this genome):
(1) Phosphoenolpyruvate + D-Erythrose 4-phosphate <=> 2-Dehydro-3-deoxy-D-arabino-heptonate 7-phosphate. Phosphoenolpyruvate + D-Erythrose 4-phosphate + H2O <=> 2-Dehydro-3-deoxy-D-arabino-heptonate 7-phosphate + Orthophosphate (R01826, EC 2.5.1.54). Catalysed by 3-deoxy-7-phosphoheptulonate synthase: STMDT12_C08130, STMDT12_C13630, STMDT12_C27240.
(2) 2-Dehydro-3-deoxy-D-arabino-heptonate 7-phosphate <=> 3-Dehydroquinate. 2-Dehydro-3-deoxy-D-arabino-heptonate 7-phosphate <=> 3-Dehydroquinate + Orthophosphate (R03083, EC 4.2.3.4). Catalysed by 3-dehydroquinate synthase: aroB (STMDT12_C35410).
(3) 3-Dehydroquinate <=> 3-Dehydroshikimate. 3-Dehydroquinate <=> 3-Dehydroshikimate + H2O (R03084, EC 4.2.1.10). Catalysed by 3-dehydroquinate dehydratase I: aroD (STMDT12_C13750).
(4) 3-Dehydroshikimate <=> Shikimate. Shikimate + NADP+ <=> 3-Dehydroshikimate + NADPH + H+ (R02413, EC 1.1.1.25, 1.1.1.282). Catalysed by shikimate dehydrogenase: aroE (STMDT12_C34550), STMDT12_C40210; quinate/shikimate dehydrogenase: STMDT12_C13760.
(5) Shikimate <=> Shikimate 3-phosphate. ATP + Shikimate <=> ADP + Shikimate 3-phosphate (R02412, EC 2.7.1.71). Catalysed by shikimate kinase: aroL (STMDT12_C04500), aroK (STMDT12_C35420).
(6) Shikimate 3-phosphate <=> 5-O-(1-Carboxyvinyl)-3-phosphoshikimate. Phosphoenolpyruvate + Shikimate 3-phosphate <=> Orthophosphate + 5-O-(1-Carboxyvinyl)-3-phosphoshikimate (R03460, EC 2.5.1.19). Catalysed by 3-phosphoshikimate 1-carboxyvinyltransferase: STMDT12_C09950.
(7) 5-O-(1-Carboxyvinyl)-3-phosphoshikimate <=> Chorismate. 5-O-(1-Carboxyvinyl)-3-phosphoshikimate <=> Chorismate + Orthophosphate (R01714, EC 4.2.3.5). Catalysed by chorismate synthase: STMDT12_C24060.

Pyridoxal phosphate biosynthesis, erythrose-4P => pyridoxal-P (module M00124, complete in this genome):
(1) D-Erythrose 4-phosphate <=> 4-Phospho-D-erythronate. D-Erythrose 4-phosphate + NAD+ + H2O <=> 4-Phospho-D-erythronate + NADH + H+ (R01825, EC 1.2.1.72). Catalysed by D-erythrose 4-phosphate dehydrogenase: STMDT12_C31230.
(2) 4-Phospho-D-erythronate <=> 2-Oxo-3-hydroxy-4-phosphobutanoate. 4-Phospho-D-erythronate + NAD+ <=> 2-Oxo-3-hydroxy-4-phosphobutanoate + NADH + H+ (R04210, EC 1.1.1.290). Catalysed by erythronate-4-phosphate dehydrogenase: STMDT12_C23920.
(3) 2-Oxo-3-hydroxy-4-phosphobutanoate <=> O-Phospho-4-hydroxy-L-threonine. O-Phospho-4-hydroxy-L-threonine + 2-Oxoglutarate <=> 2-Oxo-3-hydroxy-4-phosphobutanoate + L-Glutamate (R05085, EC 2.6.1.52). Catalysed by phosphoserine aminotransferase: STMDT12_C09940.
(4) O-Phospho-4-hydroxy-L-threonine <=> 2-Amino-3-oxo-4-phosphonooxybutyrate. O-Phospho-4-hydroxy-L-threonine + NAD+ <=> 2-Amino-3-oxo-4-phosphonooxybutyrate + NADH + H+ (R05681, EC 1.1.1.262). Catalysed by 4-hydroxythreonine-4-phosphate dehydrogenase: pdxA1 (STMDT12_C00920).
(5) 2-Amino-3-oxo-4-phosphonooxybutyrate <=> 3-Amino-2-oxopropyl phosphate. 2-Amino-3-oxo-4-phosphonooxybutyrate <=> 3-Amino-2-oxopropyl phosphate + CO2 (R07406, EC 1.1.1.262). Catalysed by 4-hydroxythreonine-4-phosphate dehydrogenase: pdxA1.
(6) 3-Amino-2-oxopropyl phosphate <=> Pyridoxine phosphate. 3-Amino-2-oxopropyl phosphate + 1-Deoxy-D-xylulose 5-phosphate <=> Pyridoxine phosphate + Orthophosphate + 2 H2O (R05838, EC 2.6.99.2). Catalysed by pyridoxine 5-phosphate synthase: STMDT12_C25980.
(7) Pyridoxine phosphate <=> Pyridoxal phosphate. Pyridoxine phosphate + Oxygen <=> Hydrogen peroxide + Pyridoxal phosphate (R00278, EC 1.4.3.5). Catalysed by pyridoxamine 5'-phosphate oxidase: STMDT12_C14620.

Lysine degradation, bacteria, L-lysine => succinate (module M00956, complete in this genome):
(1) L-Lysine <=> Cadaverine. L-Lysine <=> Cadaverine + CO2 (R00462, EC 4.1.1.18). Catalysed by lysine decarboxylase: STMDT12_C02350, STMDT12_C25790.
(2) Cadaverine <=> 5-Aminopentanal. Cadaverine + 2-Oxoglutarate <=> 5-Aminopentanal + L-Glutamate (R12214, EC 2.6.1.82). Catalysed by putrescine aminotransferase: STMDT12_C32760.
(3) 5-Aminopentanal <=> 5-Aminopentanoate. 5-Aminopentanal + NAD+ + H2O <=> 5-Aminopentanoate + NADH + H+ (R12215, EC 1.2.1.19). Catalysed by aminobutyraldehyde dehydrogenase: STMDT12_C16170.
(4) 5-Aminopentanoate <=> 5-Oxopentanoate. 5-Aminopentanoate + 2-Oxoglutarate <=> 5-Oxopentanoate + L-Glutamate (R02274, EC 2.6.1.48). Catalysed by 4-aminobutyrate aminotransferase / (S)-3-amino-2-methylpropionate transaminase / 5-aminovalerate transaminase: STMDT12_C28450.
(5) 5-Oxopentanoate <=> Glutarate. 5-Oxopentanoate + NAD+ + H2O <=> Glutarate + NADH + H+ (R02401, EC 1.2.1.20). Catalysed by succinate-semialdehyde dehydrogenase / glutarate-semialdehyde dehydrogenase: gabD (STMDT12_C28440), STMDT12_C46480.
(6) Glutarate + 2-Oxoglutarate <=> (S)-2-Hydroxyglutarate + Succinate. Glutarate + 2-Oxoglutarate + Oxygen <=> (S)-2-Hydroxyglutarate + Succinate + CO2 (R12216, EC 1.14.11.64). Catalysed by glutarate dioxygenase: STMDT12_C28420.
(7) (S)-2-Hydroxyglutarate <=> 2-Oxoglutarate. (S)-2-Hydroxyglutarate + Quinone <=> 2-Oxoglutarate + Hydroquinone (R12217, EC 1.1.5.13). Catalysed by (S)-2-hydroxyglutarate dehydrogenase: STMDT12_C28430.

UDP-MurNAc biosynthesis, Fru-6P => UDP-MurNAc (module M00995, complete in this genome):
(1) D-Fructose 6-phosphate <=> D-Glucosamine 6-phosphate. L-Glutamine + D-Fructose 6-phosphate <=> L-Glutamate + D-Glucosamine 6-phosphate (R00768, EC 2.6.1.16). Catalysed by glutamine---fructose-6-phosphate transaminase (isomerizing): STMDT12_C40230.
(2) D-Glucosamine 6-phosphate <=> alpha-D-Glucosamine 1-phosphate. alpha-D-Glucosamine 1-phosphate <=> D-Glucosamine 6-phosphate (R02060, EC 5.4.2.10). Catalysed by phosphoglucosamine mutase: glmM (STMDT12_C33490).
(3) alpha-D-Glucosamine 1-phosphate <=> N-Acetyl-alpha-D-glucosamine 1-phosphate. Acetyl-CoA + alpha-D-Glucosamine 1-phosphate <=> CoA + N-Acetyl-alpha-D-glucosamine 1-phosphate (R05332, EC 2.3.1.157). Catalysed by bifunctional UDP-N-acetylglucosamine pyrophosphorylase / glucosamine-1-phosphate N-acetyltransferase: glmU (STMDT12_C40240).
(4) N-Acetyl-alpha-D-glucosamine 1-phosphate <=> UDP-N-acetyl-alpha-D-glucosamine. UTP + N-Acetyl-alpha-D-glucosamine 1-phosphate <=> Diphosphate + UDP-N-acetyl-alpha-D-glucosamine (R00416, EC 2.7.7.23). Catalysed by bifunctional UDP-N-acetylglucosamine pyrophosphorylase / glucosamine-1-phosphate N-acetyltransferase: glmU.
(5) UDP-N-acetyl-alpha-D-glucosamine <=> UDP-N-acetyl-3-(1-carboxyvinyl)-D-glucosamine. Phosphoenolpyruvate + UDP-N-acetyl-alpha-D-glucosamine <=> UDP-N-acetyl-3-(1-carboxyvinyl)-D-glucosamine + Orthophosphate (R00660, EC 2.5.1.7). Catalysed by UDP-N-acetylglucosamine 1-carboxyvinyltransferase: STMDT12_C33650.
(6) UDP-N-acetyl-3-(1-carboxyvinyl)-D-glucosamine <=> UDP-N-acetylmuramate. UDP-N-acetylmuramate + NAD+ <=> UDP-N-acetyl-3-(1-carboxyvinyl)-D-glucosamine + NADH + H+ (R03191, EC 1.3.1.98). Catalysed by UDP-N-acetylmuramate dehydrogenase: murB (STMDT12_C42790). Alternatively: UDP-N-acetylmuramate + NADP+ <=> UDP-N-acetyl-3-(1-carboxyvinyl)-D-glucosamine + NADPH + H+ (R03192, EC 1.3.1.98). Catalysed by UDP-N-acetylmuramate dehydrogenase: murB.

Methylcitrate cycle (module M00982, complete in this genome):
(1) Oxaloacetate + Propanoyl-CoA <=> 2-Methylcitrate. 2-Methylcitrate + CoA <=> Propanoyl-CoA + Oxaloacetate + H2O (R00931, EC 2.3.3.5). Catalysed by 2-methylcitrate synthase: STMDT12_C04310.
(2) 2-Methylcitrate <=> 2-Methyl-trans-aconitate. Reaction R11263. No gene is listed for this step.
(3) 2-Methyl-trans-aconitate <=> (Z)-But-2-ene-1,2,3-tricarboxylate. Reaction R11264. No gene is listed for this step.
* Alternative to steps 2-3: 2-Methylcitrate <=> (Z)-But-2-ene-1,2,3-tricarboxylate. 2-Methylcitrate <=> (Z)-But-2-ene-1,2,3-tricarboxylate + H2O (R04424, EC 4.2.1.79). Catalysed by 2-methylcitrate dehydratase: prpD (STMDT12_C04320).
(4) (Z)-But-2-ene-1,2,3-tricarboxylate <=> (2S,3R)-3-Hydroxybutane-1,2,3-tricarboxylate. (2S,3R)-3-Hydroxybutane-1,2,3-tricarboxylate <=> (Z)-But-2-ene-1,2,3-tricarboxylate + H2O (R04425, EC 4.2.1.99). Catalysed by aconitate hydratase 2 / 2-methylisocitrate dehydratase: STMDT12_C01590; aconitate hydratase A / 2-methylisocitrate dehydratase: STMDT12_C17340.
(5) (2S,3R)-3-Hydroxybutane-1,2,3-tricarboxylate <=> Succinate. (2S,3R)-3-Hydroxybutane-1,2,3-tricarboxylate <=> Pyruvate + Succinate (R00409, EC 4.1.3.30). Catalysed by isocitrate/methylisocitrate lyase: STMDT12_C43170; methylisocitrate lyase: prpB (STMDT12_C04300).
(6) Succinate <=> Fumarate. Reaction R02164 (sdhA, sdhB, sdhC, sdhD, STMDT12_C44750, STMDT12_C44740, STMDT12_C44730, STMDT12_C44720), as in step 8 of module M00009.
(7) Fumarate <=> (S)-Malate. Reaction R01082 (STMDT12_C14040, STMDT12_C14810, STMDT12_C44330, STMDT12_C08150, STMDT12_C08140, fumC), as in step 9 of module M00009.
(8) (S)-Malate <=> Oxaloacetate. Reaction R00342 (STMDT12_C34170), as in step 10 of module M00009.

Tryptophan biosynthesis, chorismate => tryptophan (module M00023, complete in this genome):
(1) Chorismate <=> Anthranilate. Chorismate + Ammonia <=> Anthranilate + Pyruvate + H2O (R00985, EC 4.1.3.27). Catalysed by anthranilate synthase component I: STMDT12_C17460; anthranilate synthase/phosphoribosyltransferase: STMDT12_C17470. Alternatively: Chorismate + L-Glutamine <=> Anthranilate + Pyruvate + L-Glutamate (R00986, EC 4.1.3.27). Catalysed by anthranilate synthase component I: STMDT12_C17460; anthranilate synthase/phosphoribosyltransferase: STMDT12_C17470.
(2) Anthranilate <=> N-(5-Phospho-D-ribosyl)anthranilate. N-(5-Phospho-D-ribosyl)anthranilate + Diphosphate <=> Anthranilate + 5-Phospho-alpha-D-ribose 1-diphosphate (R01073, EC 2.4.2.18). Catalysed by anthranilate synthase/phosphoribosyltransferase: STMDT12_C17470.
(3) N-(5-Phospho-D-ribosyl)anthranilate <=> 1-(2-Carboxyphenylamino)-1-deoxy-D-ribulose 5-phosphate (R03509, EC 5.3.1.24). Catalysed by indole-3-glycerol phosphate synthase / phosphoribosylanthranilate isomerase: STMDT12_C17480.
